One subsystem of blankName (QuantitativeBiology/ai-hackathon-humangem), a genome-scale metabolic model of Homo sapiens: 8 reactions and 7 genes.

- L-carnitine [cytosol] + malonyl-carnitine [peroxisome] <=> L-carnitine [peroxisome] + malonyl-carnitine [cytosol]. MAR03027, no gene assigned. PMID 14598172, 18406340, 6361812, 8132483, 1735445, 1988962, 2351134, 2355017, 7892212.
- CoA + malonyl-carnitine <=> L-carnitine + malonyl-CoA in the peroxisome. palmitoyl-CoA:L-carnitine O-palmitoyltransferase (EC 2.3.1.21), encoded by CPT1A or CPT1C or CPT1B. PMID 1735445, 1988962, 2355017, 6361812, 7892212.
- L-carnitine [cytosol] + O-acetylcarnitine [peroxisome] <=> L-carnitine [peroxisome] + O-acetylcarnitine [cytosol]. MAR03029, encoded by CRAT. PMID 14598172, 1735445, 18406340, 1988962, 2351134, 2355017, 6361812, 7892212, 8132483.
- CoA + O-acetylcarnitine <=> acetyl-CoA + L-carnitine in the peroxisome. Acetyl-CoA:carnitine O-acetyltransferase (EC 2.3.1.7), encoded by CRAT. PMID 2351134, 12562770, 14598172, 2351134, 6361812, 8132483.
- L-carnitine [cytosol] + L-octanoylcarnitine [peroxisome] <=> L-carnitine [peroxisome] + L-octanoylcarnitine [cytosol]. MAR03033, encoded by SLC25A20 or SLC25A29. PMID 14598172, 18406340, 6361812, 8132483, 1735445, 1988962, 2351134, 2355017, 7892212.
- CoA + L-octanoylcarnitine <=> L-carnitine + octanoyl-CoA in the peroxisome. Octanoyl-CoA:L-carnitine O-octanoyltransferase (EC 2.3.1.137), encoded by CROT. PMID 1735445, 1988962, 2355017, 6361812, 7892212.
- L-carnitine [cytosol] + O-propanoylcarnitine [peroxisome] <=> L-carnitine [peroxisome] + O-propanoylcarnitine [cytosol]. MAR03035, encoded by SLC25A20 or SLC25A29.
- CoA + O-propanoylcarnitine <=> L-carnitine + propanoyl-CoA in the peroxisome. MAR03037 (EC 2.3.1.137), encoded by CRAT. PMID 2351134, 12562770.

Genes: CPT1A, CPT1C, CPT1B, CRAT, SLC25A20, SLC25A29, CROT

Subsystem: Carnitine shuttle (peroxisomal)